Reactions with no subsystem in an organism or community that the file does not name (part 20 of 113)
Subsystem of modelKMX_BGL (edkerk/pcSecYeastSpecies), a genome-scale metabolic model of an organism or community that the file does not name. It holds 17128 reactions and 738 genes.

- KLMA 10689 GPI G6 M8 GNG G4[Golgi] -> KLMA 10689 GPI G6 M8 GNG G4 mature[Golgi] in the Golgi. KLMA_10689_GPI_G6_M8_GNG_G4 Mature, no gene assigned.
- KLMA 10692 peptide -> KLMA 10692 folding in the mitochondrion. KLMA_10692 folding into m, no gene assigned.
- KLMA 10692 folding -> KLMA 10692 misfolding in the mitochondrion. KLMA_10692 Misfolding, no gene assigned.
- KLMA 10692 misfolding -> KLMA 10692 subunit in the mitochondrion. KLMA_10692 Misfolding, no gene assigned.
- KLMA 10695 peptide -> KLMA 10695 folding in the mitochondrion. KLMA_10695 folding into m, no gene assigned.
- KLMA 10695 folding -> KLMA 10695 misfolding in the mitochondrion. KLMA_10695 Misfolding, no gene assigned.
- KLMA 10695 misfolding -> KLMA 10695 subunit in the mitochondrion. KLMA_10695 Misfolding, no gene assigned.
- KLMA_10707_OG_M1_misf -> KLMA_10707_OG_M1_misf_G1 in the endoplasmic reticulum. KLMA 10707 OG M1 ERAD2B, no gene assigned.
- KLMA_10707_OG_M1_misf_G1 -> KLMA_10707_OG_M1_misf_G2 in the endoplasmic reticulum. KLMA_10707_OG_M1_ER no real function3, no gene assigned.
- KLMA_10707_OG_M1_misf_G2 -> KLMA_10707_OG_M1_misf_G3 in the endoplasmic reticulum. KLMA_10707_OG_M1_ER no real function4, no gene assigned.
- KLMA_10707_OG_M1_misf_G3 -> KLMA_10707_OG_M1_misf_G4 in the endoplasmic reticulum. KLMA 10707 OG M1 GPImisfoldII, no gene assigned.
- KLMA_10707_OG_M1_misf_G4 -> KLMA_10707_OG_M1_misf_G5 in the endoplasmic reticulum. KLMA 10707 OG M1 sec Cue1p Ubc6p Ubc7p Hrd1p Hrd3p Der1p complex, no gene assigned.
- KLMA_10707_OG_M1_misf_G4 -> KLMA_10707_OG_M1_misf_G5 in the endoplasmic reticulum. KLMA 10707 OG M1 ERADM2 sec Cue1p Ubc6p Ubc7p Doa10p complex, no gene assigned.
- KLMA 10707 misfolding -> KLMA 10707 subunit in the cytoplasm. KLMA_10707_degradation_misfolding_c, no gene assigned.
- 557 ATP + 557 H2O + KLMA 10707 subunit -> 557 H+ + 557 ADP + 557 phosphate + 27 L-glycine + 31 L-serine + 28 L-glutamate + 17 L-glutamine + 40 L-aspartate + 24 L-alanine + 20 L-asparagine + 24 L-arginine + 13 L-threonine + 2 L-cysteine + 12 L-tryptophan + 12 L-methionine + 38 L-leucine + 30 L-valine + 20 L-isoleucine + 20 L-lysine + 22 L-proline + 15 L-histidine + 19 L-phenylalanine + 16 L-tyrosine in the cytoplasm. r_KLMA_10707_subunit_degradation, no gene assigned.
- KLMA_10707_OG_M1_misf -> KLMA_10707_OG_M1_misf2 in the endoplasmic reticulum. KLMA 10707 OG M1 cycle accumulation, no gene assigned.
- 3 GDP-alpha-D-mannose[Golgi] + KLMA 10707 OG M1[Golgi] -> 3 GDP[Golgi] + KLMA 10707 OG M1 GOG G1[Golgi] in the Golgi. KLMA 10707 OG M1 GLOG Golgi O linked manosylation I sec Kre2p ktr1p ktr3p complex, no gene assigned.
- 2 GDP-alpha-D-mannose[Golgi] + KLMA 10707 OG M1 GOG G1[Golgi] -> 2 GDP[Golgi] + KLMA 10707 OG M1 GOG G2[Golgi] in the Golgi. KLMA 10707 OG M1 GLOG Golgi O linked manosylation II sec Mnn1p complex, no gene assigned.
- KLMA 10707 OG M1 GOG G2[Golgi] -> KLMA 10707 OG M1 GOG G2 mature[Golgi] in the Golgi. KLMA_10707_OG_M1_GOG_G2 Mature, no gene assigned.
- KLMA_10707_mature -> KLMA_10707_folding in the endoplasmic reticulum. KLMA_10707_OG_M1_GOG_G2_mature_GLER3_final demand, no gene assigned.
- KLMA_10710_M9_misf -> KLMA_10710_M9_misf_G1 in the endoplasmic reticulum. KLMA 10710 M9 ERAD2B, no gene assigned.
- KLMA_10710_M9_misf_G3 -> KLMA_10710_M9_misf_G4 in the endoplasmic reticulum. KLMA 10710 M9 GPImisfoldII, no gene assigned.
- KLMA_10710_M9_misf_G4 -> KLMA_10710_M9_misf_G5 in the endoplasmic reticulum. KLMA 10710 M9 sec Cue1p Ubc6p Ubc7p Hrd1p Hrd3p Der1p complex, no gene assigned.
- KLMA_10710_M9_misf_G4 -> KLMA_10710_M9_misf_G5 in the endoplasmic reticulum. KLMA 10710 M9 ERADM2 sec Cue1p Ubc6p Ubc7p Doa10p complex, no gene assigned.
- KLMA 10710 misfolding -> KLMA 10710 subunit in the cytoplasm. KLMA_10710_degradation_misfolding_c, no gene assigned.
- 1540 ATP + 1540 H2O + KLMA 10710 subunit -> 1540 H+ + 1540 ADP + 1540 phosphate + 72 L-glycine + 80 L-serine + 75 L-glutamate + 37 L-glutamine + 64 L-aspartate + 89 L-alanine + 38 L-asparagine + 44 L-arginine + 63 L-threonine + 15 L-cysteine + 13 L-tryptophan + 36 L-methionine + 131 L-leucine + 78 L-valine + 90 L-isoleucine + 76 L-lysine + 60 L-proline + 25 L-histidine + 66 L-phenylalanine + 34 L-tyrosine in the cytoplasm. r_KLMA_10710_subunit_degradation, no gene assigned.
- KLMA_10710_M9_misf -> KLMA_10710_M9_misf2 in the endoplasmic reticulum. KLMA 10710 M9 cycle accumulation, no gene assigned.
- 5 GDP-alpha-D-mannose[Golgi] + KLMA 10710 M8[Golgi] -> 5 GDP[Golgi] + KLMA 10710 M8 GNG G1[Golgi] in the Golgi. KLMA 10710 M8 GLNG Golgi N linked glycosylation I sec Och1p complex, no gene assigned.
- 5 GDP-alpha-D-mannose[Golgi] + KLMA 10710 M8 GNG G1[Golgi] -> 5 GDP[Golgi] + KLMA 10710 M8 GNG G2[Golgi] in the Golgi. KLMA 10710 M8 GLNG Golgi N linked glycosylation II sec MPOLI complex, no gene assigned.
- 39 GDP-alpha-D-mannose[Golgi] + KLMA 10710 M8 GNG G2[Golgi] -> 39 GDP[Golgi] + KLMA 10710 M8 GNG G3[Golgi] in the Golgi. KLMA 10710 M8 GLNG Golgi N linked glycosylation III sec MPoLII complex, no gene assigned.
- 5 GDP-alpha-D-mannose[Golgi] + KLMA 10710 M8 GNG G3[Golgi] -> 5 GDP[Golgi] + KLMA 10710 M8 GNG G4[Golgi] in the Golgi. KLMA 10710 M8 GLNG Golgi N linked glycosylation II sec Mnn1p Mnn2p Mnn5p complex, no gene assigned.
- KLMA 10710 M8 GNG G4[Golgi] -> KLMA 10710 M8 GNG G4 mature[Golgi] in the Golgi. KLMA_10710_M8_GNG_G4 Mature, no gene assigned.
- KLMA_10710_mature -> KLMA_10710_folding in the endoplasmic reticulum. KLMA_10710_M8_GNG_G4_mature_GLER3_final demand, no gene assigned.
- KLMA 10712 peptide -> KLMA 10712 folding in the mitochondrion. KLMA_10712 folding into m, no gene assigned.
- KLMA 10712 folding -> KLMA 10712 misfolding in the mitochondrion. KLMA_10712 Misfolding, no gene assigned.
- KLMA 10712 misfolding -> KLMA 10712 subunit in the mitochondrion. KLMA_10712 Misfolding, no gene assigned.
- KLMA_10717_misf -> KLMA_10717_misf_G1 in the endoplasmic reticulum. KLMA_10717_ERAD2B, no gene assigned.
- KLMA_10717_misf_G1 -> KLMA_10717_misf_G2 in the endoplasmic reticulum. KLMA_10717_ER no real function3, no gene assigned.
- KLMA_10717_misf_G2 -> KLMA_10717_misf_G3 in the endoplasmic reticulum. KLMA_10717_ER no real function4, no gene assigned.
- KLMA_10717_misf_G3 -> KLMA_10717_misf_G4 in the endoplasmic reticulum. KLMA 10717 GPImisfoldII, no gene assigned.
- KLMA_10717_misf_G4 -> KLMA_10717_misf_G5 in the endoplasmic reticulum. KLMA_10717_Survaliancecplx formation of misfoled protein_Yos9p_Hrd3p_Hrd1p_Usa1p_Der1p, no gene assigned.
- KLMA 10717 misf G6 -> KLMA 10717 misfolding in the cytoplasm. KLMA 10717 ERAD sec Dsk2p Rad23p Uba1p complex, no gene assigned.
- KLMA 10717 misfolding -> KLMA 10717 subunit in the cytoplasm. KLMA_10717_degradation_misfolding_c, no gene assigned.
- 180 ATP + 180 H2O + KLMA 10717 subunit -> 180 H+ + 180 ADP + 180 phosphate + 20 L-glycine + 7 L-serine + L-glutamate + 6 L-glutamine + 3 L-aspartate + 16 L-alanine + 2 L-asparagine + 4 L-arginine + 7 L-threonine + 4 L-cysteine + 3 L-methionine + 20 L-leucine + 15 L-valine + 14 L-isoleucine + 3 L-lysine + 3 L-proline + 7 L-phenylalanine + 5 L-tyrosine in the cytoplasm. r_KLMA_10717_subunit_degradation, no gene assigned.
- KLMA_10717_misf -> KLMA_10717_misf2 in the endoplasmic reticulum. KLMA_10717_cycle_accumulation, no gene assigned.
- KLMA_10717[Golgi] -> KLMA 10717 mature[Golgi] in the Golgi. KLMA_10717 Mature, no gene assigned.
- KLMA_10739_misf -> KLMA_10739_misf_G1 in the endoplasmic reticulum. KLMA_10739_ERAD2B, no gene assigned.
- KLMA_10739_misf_G1 -> KLMA_10739_misf_G2 in the endoplasmic reticulum. KLMA_10739_ER no real function3, no gene assigned.
- KLMA_10739_misf_G2 -> KLMA_10739_misf_G3 in the endoplasmic reticulum. KLMA_10739_ER no real function4, no gene assigned.
- KLMA_10739_misf_G3 -> KLMA_10739_misf_G4 in the endoplasmic reticulum. KLMA 10739 GPImisfoldII, no gene assigned.
- KLMA_10739_misf_G4 -> KLMA_10739_misf_G5 in the endoplasmic reticulum. KLMA_10739_Survaliancecplx formation of misfoled protein_Yos9p_Hrd3p_Hrd1p_Usa1p_Der1p, no gene assigned.
- KLMA 10739 misf G6 -> KLMA 10739 misfolding in the cytoplasm. KLMA 10739 ERAD sec Dsk2p Rad23p Uba1p complex, no gene assigned.
- KLMA 10739 misfolding -> KLMA 10739 subunit in the cytoplasm. KLMA_10739_degradation_misfolding_c, no gene assigned.
- 531 ATP + 531 H2O + KLMA 10739 subunit -> 531 H+ + 531 ADP + 531 phosphate + 21 L-glycine + 26 L-serine + 29 L-glutamate + 11 L-glutamine + 24 L-aspartate + 27 L-alanine + 19 L-asparagine + 18 L-arginine + 19 L-threonine + 8 L-cysteine + 12 L-tryptophan + 12 L-methionine + 24 L-leucine + 27 L-valine + 17 L-isoleucine + 27 L-lysine + 25 L-proline + 10 L-histidine + 31 L-phenylalanine + 23 L-tyrosine in the cytoplasm. r_KLMA_10739_subunit_degradation, no gene assigned.
- KLMA_10739_misf -> KLMA_10739_misf2 in the endoplasmic reticulum. KLMA_10739_cycle_accumulation, no gene assigned.
- KLMA_10739[Golgi] -> KLMA 10739 mature[Golgi] in the Golgi. KLMA_10739 Mature, no gene assigned.
- KLMA 10739 mature[Golgi] -> KLMA 10739 folding[Golgi] in the Golgi. KLMA 10739 mature transportFromGolgiToOthercompartment, no gene assigned.
- KLMA 10741 peptide -> KLMA 10741 folding in the nucleus. KLMA_10741 folding into n, no gene assigned.
- KLMA 10741 folding -> KLMA 10741 misfolding in the nucleus. KLMA_10741 Misfolding, no gene assigned.
- KLMA 10741 misfolding -> KLMA 10741 subunit in the nucleus. KLMA_10741 Misfolding, no gene assigned.
- KLMA_10762_M9_misf -> KLMA_10762_M9_misf_G1 in the endoplasmic reticulum. KLMA 10762 M9 ERAD2B, no gene assigned.
- KLMA_10762_M9_misf_G3 -> KLMA_10762_M9_misf_G4 in the endoplasmic reticulum. KLMA 10762 M9 GPImisfoldII, no gene assigned.
- KLMA_10762_M9_misf_G4 -> KLMA_10762_M9_misf_G5 in the endoplasmic reticulum. KLMA_10762_M9_Survaliancecplx formation of misfoled protein_Yos9p_Hrd3p_Hrd1p_Usa1p_Der1p, no gene assigned.
- KLMA 10762 misfolding -> KLMA 10762 subunit in the cytoplasm. KLMA_10762_degradation_misfolding_c, no gene assigned.
- 326 ATP + 326 H2O + KLMA 10762 subunit -> 326 H+ + 326 ADP + 326 phosphate + 6 L-glycine + 27 L-serine + 5 L-glutamate + 8 L-glutamine + 5 L-aspartate + 8 L-alanine + 9 L-asparagine + 7 L-arginine + 19 L-threonine + 5 L-cysteine + 6 L-tryptophan + 6 L-methionine + 36 L-leucine + 14 L-valine + 30 L-isoleucine + 11 L-lysine + 12 L-proline + 9 L-histidine + 14 L-phenylalanine + 15 L-tyrosine in the cytoplasm. r_KLMA_10762_subunit_degradation, no gene assigned.
- KLMA_10762_M9_misf -> KLMA_10762_M9_misf2 in the endoplasmic reticulum. KLMA 10762 M9 cycle accumulation, no gene assigned.
- 2 GDP-alpha-D-mannose[Golgi] + KLMA 10762 M8[Golgi] -> 2 GDP[Golgi] + KLMA 10762 M8 GNG G1[Golgi] in the Golgi. KLMA 10762 M8 GLNG Golgi N linked glycosylation I sec Och1p complex, no gene assigned.
- 2 GDP-alpha-D-mannose[Golgi] + KLMA 10762 M8 GNG G1[Golgi] -> 2 GDP[Golgi] + KLMA 10762 M8 GNG G2[Golgi] in the Golgi. KLMA 10762 M8 GLNG Golgi N linked glycosylation II sec MPOLI complex, no gene assigned.
- 15.6 GDP-alpha-D-mannose[Golgi] + KLMA 10762 M8 GNG G2[Golgi] -> 15.6 GDP[Golgi] + KLMA 10762 M8 GNG G3[Golgi] in the Golgi. KLMA 10762 M8 GLNG Golgi N linked glycosylation III sec MPoLII complex, no gene assigned.
- 2 GDP-alpha-D-mannose[Golgi] + KLMA 10762 M8 GNG G3[Golgi] -> 2 GDP[Golgi] + KLMA 10762 M8 GNG G4[Golgi] in the Golgi. KLMA 10762 M8 GLNG Golgi N linked glycosylation II sec Mnn1p Mnn2p Mnn5p complex, no gene assigned.
- KLMA 10762 M8 GNG G4[Golgi] -> KLMA 10762 M8 GNG G4 mature[Golgi] in the Golgi. KLMA_10762_M8_GNG_G4 Mature, no gene assigned.
- KLMA 10772 peptide -> KLMA 10772 folding in the nucleus. KLMA_10772 folding into n, no gene assigned.
- KLMA 10772 folding -> KLMA 10772 misfolding in the nucleus. KLMA_10772 Misfolding, no gene assigned.
- KLMA 10772 misfolding -> KLMA 10772 subunit in the nucleus. KLMA_10772 Misfolding, no gene assigned.
- KLMA_10782_OG_M1_misf -> KLMA_10782_OG_M1_misf_G1 in the endoplasmic reticulum. KLMA 10782 OG M1 ERAD2B, no gene assigned.
- KLMA_10782_OG_M1_misf_G1 -> KLMA_10782_OG_M1_misf_G2 in the endoplasmic reticulum. KLMA_10782_OG_M1_ER no real function3, no gene assigned.
- KLMA_10782_OG_M1_misf_G2 -> KLMA_10782_OG_M1_misf_G3 in the endoplasmic reticulum. KLMA_10782_OG_M1_ER no real function4, no gene assigned.
- KLMA_10782_OG_M1_misf_G3 -> KLMA_10782_OG_M1_misf_G4 in the endoplasmic reticulum. KLMA 10782 OG M1 GPImisfoldII, no gene assigned.
- KLMA_10782_OG_M1_misf_G4 -> KLMA_10782_OG_M1_misf_G5 in the endoplasmic reticulum. KLMA_10782_OG_M1_Survaliancecplx formation of misfoled protein_Yos9p_Hrd3p_Hrd1p_Usa1p_Der1p, no gene assigned.
- KLMA 10782 misfolding -> KLMA 10782 subunit in the cytoplasm. KLMA_10782_degradation_misfolding_c, no gene assigned.
- 384 ATP + 384 H2O + KLMA 10782 subunit -> 384 H+ + 384 ADP + 384 phosphate + 20 L-glycine + 20 L-serine + 16 L-glutamate + 8 L-glutamine + 8 L-aspartate + 14 L-alanine + 8 L-asparagine + 11 L-arginine + 18 L-threonine + 5 L-cysteine + 11 L-tryptophan + 7 L-methionine + 39 L-leucine + 13 L-valine + 26 L-isoleucine + 15 L-lysine + 9 L-proline + 7 L-histidine + 25 L-phenylalanine + 17 L-tyrosine in the cytoplasm. r_KLMA_10782_subunit_degradation, no gene assigned.
- KLMA_10782_OG_M1_misf -> KLMA_10782_OG_M1_misf2 in the endoplasmic reticulum. KLMA 10782 OG M1 cycle accumulation, no gene assigned.
- 6 GDP-alpha-D-mannose[Golgi] + KLMA 10782 OG M1[Golgi] -> 6 GDP[Golgi] + KLMA 10782 OG M1 GOG G1[Golgi] in the Golgi. KLMA 10782 OG M1 GLOG Golgi O linked manosylation I sec Kre2p ktr1p ktr3p complex, no gene assigned.
- 4 GDP-alpha-D-mannose[Golgi] + KLMA 10782 OG M1 GOG G1[Golgi] -> 4 GDP[Golgi] + KLMA 10782 OG M1 GOG G2[Golgi] in the Golgi. KLMA 10782 OG M1 GLOG Golgi O linked manosylation II sec Mnn1p complex, no gene assigned.
- KLMA 10782 OG M1 GOG G2[Golgi] -> KLMA 10782 OG M1 GOG G2 mature[Golgi] in the Golgi. KLMA_10782_OG_M1_GOG_G2 Mature, no gene assigned.
- PDI-ox + KLMA_10787_Kar2ATPcplx -> PDI + KLMA_10787_DSB in the endoplasmic reticulum. KLMA_10787_DSB_PDI_II_PDI1_ERV2_Ero1p_complex Formation of folding complex with Kar2ATP and disulfide bond formation, no gene assigned.
- KLMA_10787_DSB_OG_M1_M9_misf_G3 -> KLMA_10787_DSB_OG_M1_M9_misf_G4 in the endoplasmic reticulum. KLMA 10787 DSB OG M1 M9 GPImisfoldII, no gene assigned.
- KLMA_10787_DSB_OG_M1_M9_misf_G4 -> KLMA_10787_DSB_OG_M1_M9_misf_G5 in the endoplasmic reticulum. KLMA_10787_DSB_OG_M1_M9_Survaliancecplx formation of misfoled protein_Yos9p_Hrd3p_Hrd1p_Usa1p_Der1p, no gene assigned.
- KLMA 10787 misfolding -> KLMA 10787 subunit in the cytoplasm. KLMA_10787_degradation_misfolding_c, no gene assigned.
- 609 ATP + 609 H2O + KLMA 10787 subunit -> 609 H+ + 609 ADP + 609 phosphate + 46 L-glycine + 27 L-serine + 36 L-glutamate + 10 L-glutamine + 24 L-aspartate + 32 L-alanine + 25 L-asparagine + 15 L-arginine + 30 L-threonine + 5 L-cysteine + 4 L-tryptophan + 9 L-methionine + 32 L-leucine + 43 L-valine + 30 L-isoleucine + 41 L-lysine + 13 L-proline + 10 L-histidine + 18 L-phenylalanine + 20 L-tyrosine in the cytoplasm. r_KLMA_10787_subunit_degradation, no gene assigned.
- 4 GDP-alpha-D-mannose[Golgi] + KLMA 10787 DSB OG M1 M8[Golgi] -> 4 GDP[Golgi] + KLMA 10787 DSB OG M1 M8 GNG G1[Golgi] in the Golgi. KLMA 10787 DSB OG M1 M8 GLNG Golgi N linked glycosylation I sec Och1p complex, no gene assigned.
- 4 GDP-alpha-D-mannose[Golgi] + KLMA 10787 DSB OG M1 M8 GNG G1[Golgi] -> 4 GDP[Golgi] + KLMA 10787 DSB OG M1 M8 GNG G2[Golgi] in the Golgi. KLMA 10787 DSB OG M1 M8 GLNG Golgi N linked glycosylation II sec MPOLI complex, no gene assigned.
- 31.2 GDP-alpha-D-mannose[Golgi] + KLMA 10787 DSB OG M1 M8 GNG G2[Golgi] -> 31.2 GDP[Golgi] + KLMA 10787 DSB OG M1 M8 GNG G3[Golgi] in the Golgi. KLMA 10787 DSB OG M1 M8 GLNG Golgi N linked glycosylation III sec MPoLII complex, no gene assigned.
- 4 GDP-alpha-D-mannose[Golgi] + KLMA 10787 DSB OG M1 M8 GNG G3[Golgi] -> 4 GDP[Golgi] + KLMA 10787 DSB OG M1 M8 GNG G4[Golgi] in the Golgi. KLMA 10787 DSB OG M1 M8 GLNG Golgi N linked glycosylation II sec Mnn1p Mnn2p Mnn5p complex, no gene assigned.
- 6 GDP-alpha-D-mannose[Golgi] + KLMA 10787 DSB OG M1 M8 GNG G4[Golgi] -> 6 GDP[Golgi] + KLMA 10787 DSB OG M1 M8 GNG G4 GOG G1[Golgi] in the Golgi. KLMA 10787 DSB OG M1 M8 GNG G4 GLOG Golgi O linked manosylation I sec Kre2p ktr1p ktr3p complex, no gene assigned.
- 4 GDP-alpha-D-mannose[Golgi] + KLMA 10787 DSB OG M1 M8 GNG G4 GOG G1[Golgi] -> 4 GDP[Golgi] + KLMA 10787 DSB OG M1 M8 GNG G4 GOG G2[Golgi] in the Golgi. KLMA 10787 DSB OG M1 M8 GNG G4 GLOG Golgi O linked manosylation II sec Mnn1p complex, no gene assigned.
- KLMA 10787 DSB OG M1 M8 GNG G4 GOG G2[Golgi] -> KLMA 10787 DSB OG M1 M8 GNG G4 GOG G2 mature[Golgi] in the Golgi. KLMA_10787_DSB_OG_M1_M8_GNG_G4_GOG_G2 Mature, no gene assigned.
- KLMA_10788_misf -> KLMA_10788_misf_G1 in the endoplasmic reticulum. KLMA_10788_ERAD2B, no gene assigned.
- KLMA_10788_misf_G1 -> KLMA_10788_misf_G2 in the endoplasmic reticulum. KLMA_10788_ER no real function3, no gene assigned.
- KLMA_10788_misf_G2 -> KLMA_10788_misf_G3 in the endoplasmic reticulum. KLMA_10788_ER no real function4, no gene assigned.
- KLMA_10788_misf_G3 -> KLMA_10788_misf_G4 in the endoplasmic reticulum. KLMA 10788 GPImisfoldII, no gene assigned.
- KLMA_10788_misf_G4 -> KLMA_10788_misf_G5 in the endoplasmic reticulum. KLMA_10788_Survaliancecplx formation of misfoled protein_Yos9p_Hrd3p_Hrd1p_Usa1p_Der1p, no gene assigned.
- KLMA 10788 misf G6 -> KLMA 10788 misfolding in the cytoplasm. KLMA 10788 ERAD sec Dsk2p Rad23p Uba1p complex, no gene assigned.
- KLMA 10788 misfolding -> KLMA 10788 subunit in the cytoplasm. KLMA_10788_degradation_misfolding_c, no gene assigned.
- 557 ATP + 557 H2O + KLMA 10788 subunit -> 557 H+ + 557 ADP + 557 phosphate + 21 L-glycine + 28 L-serine + 13 L-glutamate + 13 L-glutamine + 11 L-aspartate + 27 L-alanine + 21 L-asparagine + 10 L-arginine + 28 L-threonine + 13 L-cysteine + 14 L-tryptophan + 16 L-methionine + 43 L-leucine + 26 L-valine + 49 L-isoleucine + 19 L-lysine + 15 L-proline + 6 L-histidine + 35 L-phenylalanine + 22 L-tyrosine in the cytoplasm. r_KLMA_10788_subunit_degradation, no gene assigned.
- KLMA_10788_misf -> KLMA_10788_misf2 in the endoplasmic reticulum. KLMA_10788_cycle_accumulation, no gene assigned.
- KLMA_10788[Golgi] -> KLMA 10788 mature[Golgi] in the Golgi. KLMA_10788 Mature, no gene assigned.
- KLMA_10789_misf -> KLMA_10789_misf_G1 in the endoplasmic reticulum. KLMA_10789_ERAD2B, no gene assigned.
- KLMA_10789_misf_G1 -> KLMA_10789_misf_G2 in the endoplasmic reticulum. KLMA_10789_ER no real function3, no gene assigned.
- KLMA_10789_misf_G2 -> KLMA_10789_misf_G3 in the endoplasmic reticulum. KLMA_10789_ER no real function4, no gene assigned.
- KLMA_10789_misf_G3 -> KLMA_10789_misf_G4 in the endoplasmic reticulum. KLMA 10789 GPImisfoldII, no gene assigned.
- KLMA_10789_misf_G4 -> KLMA_10789_misf_G5 in the endoplasmic reticulum. KLMA_10789_Survaliancecplx formation of misfoled protein_Yos9p_Hrd3p_Hrd1p_Usa1p_Der1p, no gene assigned.
- KLMA 10789 misf G6 -> KLMA 10789 misfolding in the cytoplasm. KLMA 10789 ERAD sec Dsk2p Rad23p Uba1p complex, no gene assigned.
- KLMA 10789 misfolding -> KLMA 10789 subunit in the cytoplasm. KLMA_10789_degradation_misfolding_c, no gene assigned.
- 757 ATP + 757 H2O + KLMA 10789 subunit -> 757 H+ + 757 ADP + 757 phosphate + 44 L-glycine + 52 L-serine + 25 L-glutamate + 14 L-glutamine + 14 L-aspartate + 41 L-alanine + 28 L-asparagine + 18 L-arginine + 35 L-threonine + 13 L-cysteine + 11 L-tryptophan + 17 L-methionine + 61 L-leucine + 44 L-valine + 47 L-isoleucine + 30 L-lysine + 32 L-proline + 8 L-histidine + 35 L-phenylalanine + 15 L-tyrosine in the cytoplasm. r_KLMA_10789_subunit_degradation, no gene assigned.
- KLMA_10789_misf -> KLMA_10789_misf2 in the endoplasmic reticulum. KLMA_10789_cycle_accumulation, no gene assigned.
- KLMA_10789[Golgi] -> KLMA 10789 mature[Golgi] in the Golgi. KLMA_10789 Mature, no gene assigned.
- KLMA_10794_peptide -> KLMA_10794_folding in the mitochondrial membrane. KLMA_10794 folding into mm, no gene assigned.
- KLMA_10794_folding -> KLMA_10794_misfolding in the mitochondrial membrane. KLMA_10794 Misfolding, no gene assigned.
- KLMA_10794_misfolding -> KLMA_10794_subunit in the mitochondrial membrane. KLMA_10794 Misfolding, no gene assigned.
- KLMA 10797 peptide -> KLMA 10797 folding in the mitochondrion. KLMA_10797 folding into m, no gene assigned.
- KLMA 10797 folding -> KLMA 10797 misfolding in the mitochondrion. KLMA_10797 Misfolding, no gene assigned.
- KLMA 10797 misfolding -> KLMA 10797 subunit in the mitochondrion. KLMA_10797 Misfolding, no gene assigned.
- KLMA 10804 peptide -> KLMA 10804 folding in the mitochondrion. KLMA_10804 folding into m, no gene assigned.
- KLMA 10804 folding -> KLMA 10804 misfolding in the mitochondrion. KLMA_10804 Misfolding, no gene assigned.
- KLMA 10804 misfolding -> KLMA 10804 subunit in the mitochondrion. KLMA_10804 Misfolding, no gene assigned.
- KLMA 10807 peptide -> KLMA 10807 folding in the mitochondrion. KLMA_10807 folding into m, no gene assigned.
- KLMA 10807 folding -> KLMA 10807 misfolding in the mitochondrion. KLMA_10807 Misfolding, no gene assigned.
- KLMA 10807 misfolding -> KLMA 10807 subunit in the mitochondrion. KLMA_10807 Misfolding, no gene assigned.
- KLMA_10811_M9_misf -> KLMA_10811_M9_misf_G1 in the endoplasmic reticulum. KLMA 10811 M9 ERAD2B, no gene assigned.
- KLMA_10811_M9_misf_G3 -> KLMA_10811_M9_misf_G4 in the endoplasmic reticulum. KLMA 10811 M9 GPImisfoldII, no gene assigned.
- KLMA_10811_M9_misf_G4 -> KLMA_10811_M9_misf_G5 in the endoplasmic reticulum. KLMA 10811 M9 sec Cue1p Ubc6p Ubc7p Hrd1p Hrd3p Der1p complex, no gene assigned.
- KLMA_10811_M9_misf_G4 -> KLMA_10811_M9_misf_G5 in the endoplasmic reticulum. KLMA 10811 M9 ERADM2 sec Cue1p Ubc6p Ubc7p Doa10p complex, no gene assigned.
- KLMA 10811 misfolding -> KLMA 10811 subunit in the cytoplasm. KLMA_10811_degradation_misfolding_c, no gene assigned.
- 235 ATP + 235 H2O + KLMA 10811 subunit -> 235 H+ + 235 ADP + 235 phosphate + 3 L-glycine + 10 L-serine + 16 L-glutamate + 13 L-glutamine + 9 L-aspartate + 11 L-alanine + 8 L-asparagine + 12 L-arginine + 4 L-threonine + 3 L-cysteine + 2 L-tryptophan + 3 L-methionine + 22 L-leucine + 14 L-valine + 13 L-isoleucine + 17 L-lysine + 5 L-proline + 2 L-histidine + 4 L-phenylalanine + 11 L-tyrosine in the cytoplasm. r_KLMA_10811_subunit_degradation, no gene assigned.
- KLMA_10811_M9_misf -> KLMA_10811_M9_misf2 in the endoplasmic reticulum. KLMA 10811 M9 cycle accumulation, no gene assigned.
- 3 GDP-alpha-D-mannose[Golgi] + KLMA 10811 M8[Golgi] -> 3 GDP[Golgi] + KLMA 10811 M8 GNG G1[Golgi] in the Golgi. KLMA 10811 M8 GLNG Golgi N linked glycosylation I sec Och1p complex, no gene assigned.
- 3 GDP-alpha-D-mannose[Golgi] + KLMA 10811 M8 GNG G1[Golgi] -> 3 GDP[Golgi] + KLMA 10811 M8 GNG G2[Golgi] in the Golgi. KLMA 10811 M8 GLNG Golgi N linked glycosylation II sec MPOLI complex, no gene assigned.
- 23.4 GDP-alpha-D-mannose[Golgi] + KLMA 10811 M8 GNG G2[Golgi] -> 23.4 GDP[Golgi] + KLMA 10811 M8 GNG G3[Golgi] in the Golgi. KLMA 10811 M8 GLNG Golgi N linked glycosylation III sec MPoLII complex, no gene assigned.
- 3 GDP-alpha-D-mannose[Golgi] + KLMA 10811 M8 GNG G3[Golgi] -> 3 GDP[Golgi] + KLMA 10811 M8 GNG G4[Golgi] in the Golgi. KLMA 10811 M8 GLNG Golgi N linked glycosylation II sec Mnn1p Mnn2p Mnn5p complex, no gene assigned.
- KLMA 10811 M8 GNG G4[Golgi] -> KLMA 10811 M8 GNG G4 mature[Golgi] in the Golgi. KLMA_10811_M8_GNG_G4 Mature, no gene assigned.
- KLMA_10811_mature -> KLMA_10811_folding in the endoplasmic reticulum. KLMA_10811_M8_GNG_G4_mature_GLER3_final demand, no gene assigned.
- KLMA_10831_M9_misf -> KLMA_10831_M9_misf_G1 in the endoplasmic reticulum. KLMA 10831 M9 ERAD2B, no gene assigned.
- KLMA_10831_M9_misf_G3 -> KLMA_10831_M9_misf_G4 in the endoplasmic reticulum. KLMA 10831 M9 GPImisfoldII, no gene assigned.
- KLMA_10831_M9_misf_G4 -> KLMA_10831_M9_misf_G5 in the endoplasmic reticulum. KLMA_10831_M9_Survaliancecplx formation of misfoled protein_Yos9p_Hrd3p_Hrd1p_Usa1p_Der1p, no gene assigned.
- KLMA 10831 misfolding -> KLMA 10831 subunit in the cytoplasm. KLMA_10831_degradation_misfolding_c, no gene assigned.
- 683 ATP + 683 H2O + KLMA 10831 subunit -> 683 H+ + 683 ADP + 683 phosphate + 23 L-glycine + 40 L-serine + 18 L-glutamate + 15 L-glutamine + 18 L-aspartate + 35 L-alanine + 29 L-asparagine + 17 L-arginine + 37 L-threonine + 7 L-cysteine + 12 L-tryptophan + 12 L-methionine + 55 L-leucine + 40 L-valine + 60 L-isoleucine + 31 L-lysine + 15 L-proline + 6 L-histidine + 32 L-phenylalanine + 25 L-tyrosine in the cytoplasm. r_KLMA_10831_subunit_degradation, no gene assigned.
- KLMA_10831_M9_misf -> KLMA_10831_M9_misf2 in the endoplasmic reticulum. KLMA 10831 M9 cycle accumulation, no gene assigned.
- 5 GDP-alpha-D-mannose[Golgi] + KLMA 10831 M8[Golgi] -> 5 GDP[Golgi] + KLMA 10831 M8 GNG G1[Golgi] in the Golgi. KLMA 10831 M8 GLNG Golgi N linked glycosylation I sec Och1p complex, no gene assigned.
- 5 GDP-alpha-D-mannose[Golgi] + KLMA 10831 M8 GNG G1[Golgi] -> 5 GDP[Golgi] + KLMA 10831 M8 GNG G2[Golgi] in the Golgi. KLMA 10831 M8 GLNG Golgi N linked glycosylation II sec MPOLI complex, no gene assigned.
- 39 GDP-alpha-D-mannose[Golgi] + KLMA 10831 M8 GNG G2[Golgi] -> 39 GDP[Golgi] + KLMA 10831 M8 GNG G3[Golgi] in the Golgi. KLMA 10831 M8 GLNG Golgi N linked glycosylation III sec MPoLII complex, no gene assigned.
- 5 GDP-alpha-D-mannose[Golgi] + KLMA 10831 M8 GNG G3[Golgi] -> 5 GDP[Golgi] + KLMA 10831 M8 GNG G4[Golgi] in the Golgi. KLMA 10831 M8 GLNG Golgi N linked glycosylation II sec Mnn1p Mnn2p Mnn5p complex, no gene assigned.
- KLMA 10831 M8 GNG G4[Golgi] -> KLMA 10831 M8 GNG G4 mature[Golgi] in the Golgi. KLMA_10831_M8_GNG_G4 Mature, no gene assigned.
- PDI-ox + KLMA_10834_Kar2ATPcplx -> PDI + KLMA_10834_DSB in the endoplasmic reticulum. KLMA_10834_DSB_PDI_II_PDI1_ERV2_Ero1p_complex Formation of folding complex with Kar2ATP and disulfide bond formation, no gene assigned.
- KLMA_10834_DSB_M9_misf_G3 -> KLMA_10834_DSB_M9_misf_G4 in the endoplasmic reticulum. KLMA 10834 DSB M9 GPImisfoldII, no gene assigned.
- KLMA_10834_DSB_M9_misf_G4 -> KLMA_10834_DSB_M9_misf_G5 in the endoplasmic reticulum. KLMA_10834_DSB_M9_Survaliancecplx formation of misfoled protein_Yos9p_Hrd3p_Hrd1p_Usa1p_Der1p, no gene assigned.
- KLMA 10834 misfolding -> KLMA 10834 subunit in the cytoplasm. KLMA_10834_degradation_misfolding_c, no gene assigned.
- 591 ATP + 591 H2O + KLMA 10834 subunit -> 591 H+ + 591 ADP + 591 phosphate + 25 L-glycine + 51 L-serine + 34 L-glutamate + 17 L-glutamine + 21 L-aspartate + 26 L-alanine + 40 L-asparagine + 9 L-arginine + 24 L-threonine + 8 L-cysteine + 5 L-tryptophan + 6 L-methionine + 45 L-leucine + 20 L-valine + 15 L-isoleucine + 27 L-lysine + 15 L-proline + 12 L-histidine + 26 L-phenylalanine + 30 L-tyrosine in the cytoplasm. r_KLMA_10834_subunit_degradation, no gene assigned.
- 5 GDP-alpha-D-mannose[Golgi] + KLMA 10834 DSB M8[Golgi] -> 5 GDP[Golgi] + KLMA 10834 DSB M8 GNG G1[Golgi] in the Golgi. KLMA 10834 DSB M8 GLNG Golgi N linked glycosylation I sec Och1p complex, no gene assigned.
- 5 GDP-alpha-D-mannose[Golgi] + KLMA 10834 DSB M8 GNG G1[Golgi] -> 5 GDP[Golgi] + KLMA 10834 DSB M8 GNG G2[Golgi] in the Golgi. KLMA 10834 DSB M8 GLNG Golgi N linked glycosylation II sec MPOLI complex, no gene assigned.
- 39 GDP-alpha-D-mannose[Golgi] + KLMA 10834 DSB M8 GNG G2[Golgi] -> 39 GDP[Golgi] + KLMA 10834 DSB M8 GNG G3[Golgi] in the Golgi. KLMA 10834 DSB M8 GLNG Golgi N linked glycosylation III sec MPoLII complex, no gene assigned.
- 5 GDP-alpha-D-mannose[Golgi] + KLMA 10834 DSB M8 GNG G3[Golgi] -> 5 GDP[Golgi] + KLMA 10834 DSB M8 GNG G4[Golgi] in the Golgi. KLMA 10834 DSB M8 GLNG Golgi N linked glycosylation II sec Mnn1p Mnn2p Mnn5p complex, no gene assigned.
- KLMA 10834 DSB M8 GNG G4[Golgi] -> KLMA 10834 DSB M8 GNG G4 mature[Golgi] in the Golgi. KLMA_10834_DSB_M8_GNG_G4 Mature, no gene assigned.
- KLMA_10836_misf -> KLMA_10836_misf_G1 in the endoplasmic reticulum. KLMA_10836_ERAD2B, no gene assigned.
- KLMA_10836_misf_G1 -> KLMA_10836_misf_G2 in the endoplasmic reticulum. KLMA_10836_ER no real function3, no gene assigned.
- KLMA_10836_misf_G2 -> KLMA_10836_misf_G3 in the endoplasmic reticulum. KLMA_10836_ER no real function4, no gene assigned.
- KLMA_10836_misf_G3 -> KLMA_10836_misf_G4 in the endoplasmic reticulum. KLMA 10836 GPImisfoldII, no gene assigned.
- KLMA_10836_misf_G4 -> KLMA_10836_misf_G5 in the endoplasmic reticulum. KLMA_10836_Survaliancecplx formation of misfoled protein_Yos9p_Hrd3p_Hrd1p_Usa1p_Der1p, no gene assigned.
- KLMA 10836 misf G6 -> KLMA 10836 misfolding in the cytoplasm. KLMA 10836 ERAD sec Dsk2p Rad23p Uba1p complex, no gene assigned.
- KLMA 10836 misfolding -> KLMA 10836 subunit in the cytoplasm. KLMA_10836_degradation_misfolding_c, no gene assigned.
- 674 ATP + 674 H2O + KLMA 10836 subunit -> 674 H+ + 674 ADP + 674 phosphate + 49 L-glycine + 45 L-serine + 19 L-glutamate + 7 L-glutamine + 13 L-aspartate + 50 L-alanine + 25 L-asparagine + 16 L-arginine + 30 L-threonine + 13 L-cysteine + 15 L-tryptophan + 19 L-methionine + 46 L-leucine + 38 L-valine + 34 L-isoleucine + 16 L-lysine + 16 L-proline + 8 L-histidine + 37 L-phenylalanine + 24 L-tyrosine in the cytoplasm. r_KLMA_10836_subunit_degradation, no gene assigned.
- KLMA_10836_misf -> KLMA_10836_misf2 in the endoplasmic reticulum. KLMA_10836_cycle_accumulation, no gene assigned.
- KLMA_10836[Golgi] -> KLMA 10836 mature[Golgi] in the Golgi. KLMA_10836 Mature, no gene assigned.
- KLMA_20004_misf -> KLMA_20004_misf_G1 in the endoplasmic reticulum. KLMA_20004_ERAD2B, no gene assigned.
- KLMA_20004_misf_G1 -> KLMA_20004_misf_G2 in the endoplasmic reticulum. KLMA_20004_ER no real function3, no gene assigned.
- KLMA_20004_misf_G2 -> KLMA_20004_misf_G3 in the endoplasmic reticulum. KLMA_20004_ER no real function4, no gene assigned.
- KLMA_20004_misf_G3 -> KLMA_20004_misf_G4 in the endoplasmic reticulum. KLMA 20004 GPImisfoldII, no gene assigned.
- KLMA_20004_misf_G4 -> KLMA_20004_misf_G5 in the endoplasmic reticulum. KLMA_20004_Survaliancecplx formation of misfoled protein_Yos9p_Hrd3p_Hrd1p_Usa1p_Der1p, no gene assigned.
- KLMA 20004 misf G6 -> KLMA 20004 misfolding in the cytoplasm. KLMA 20004 ERAD sec Dsk2p Rad23p Uba1p complex, no gene assigned.
- KLMA 20004 misfolding -> KLMA 20004 subunit in the cytoplasm. KLMA_20004_degradation_misfolding_c, no gene assigned.
- 1030 ATP + 1030 H2O + KLMA 20004 subunit -> 1030 H+ + 1030 ADP + 1030 phosphate + 47 L-glycine + 59 L-serine + 20 L-glutamate + 23 L-glutamine + 32 L-aspartate + 54 L-alanine + 44 L-asparagine + 21 L-arginine + 40 L-threonine + 11 L-cysteine + 25 L-tryptophan + 19 L-methionine + 66 L-leucine + 66 L-valine + 65 L-isoleucine + 40 L-lysine + 40 L-proline + 16 L-histidine + 61 L-phenylalanine + 45 L-tyrosine in the cytoplasm. r_KLMA_20004_subunit_degradation, no gene assigned.
- KLMA_20004_misf -> KLMA_20004_misf2 in the endoplasmic reticulum. KLMA_20004_cycle_accumulation, no gene assigned.
- KLMA_20004[Golgi] -> KLMA 20004 mature[Golgi] in the Golgi. KLMA_20004 Mature, no gene assigned.
- KLMA 20005 peptide -> KLMA 20005 folding in the mitochondrion. KLMA_20005 folding into m, no gene assigned.
- KLMA 20005 folding -> KLMA 20005 misfolding in the mitochondrion. KLMA_20005 Misfolding, no gene assigned.
- KLMA 20005 misfolding -> KLMA 20005 subunit in the mitochondrion. KLMA_20005 Misfolding, no gene assigned.
- KLMA_20008_OG_M1_M9_misf -> KLMA_20008_OG_M1_M9_misf_G1 in the endoplasmic reticulum. KLMA 20008 OG M1 M9 ERAD2B, no gene assigned.
- KLMA_20008_OG_M1_M9_misf_G3 -> KLMA_20008_OG_M1_M9_misf_G4 in the endoplasmic reticulum. KLMA 20008 OG M1 M9 GPImisfoldII, no gene assigned.
- KLMA_20008_OG_M1_M9_misf_G4 -> KLMA_20008_OG_M1_M9_misf_G5 in the endoplasmic reticulum. KLMA_20008_OG_M1_M9_Survaliancecplx formation of misfoled protein_Yos9p_Hrd3p_Hrd1p_Usa1p_Der1p, no gene assigned.
- KLMA 20008 misfolding -> KLMA 20008 subunit in the cytoplasm. KLMA_20008_degradation_misfolding_c, no gene assigned.
- 934 ATP + 934 H2O + KLMA 20008 subunit -> 934 H+ + 934 ADP + 934 phosphate + 38 L-glycine + 57 L-serine + 28 L-glutamate + 20 L-glutamine + 36 L-aspartate + 38 L-alanine + 36 L-asparagine + 42 L-arginine + 46 L-threonine + 13 L-cysteine + 22 L-tryptophan + 12 L-methionine + 62 L-leucine + 40 L-valine + 57 L-isoleucine + 43 L-lysine + 33 L-proline + 19 L-histidine + 37 L-phenylalanine + 41 L-tyrosine in the cytoplasm. r_KLMA_20008_subunit_degradation, no gene assigned.
- KLMA_20008_OG_M1_M9_misf -> KLMA_20008_OG_M1_M9_misf2 in the endoplasmic reticulum. KLMA 20008 OG M1 M9 cycle accumulation, no gene assigned.
- 3 GDP-alpha-D-mannose[Golgi] + KLMA 20008 OG M1 M8[Golgi] -> 3 GDP[Golgi] + KLMA 20008 OG M1 M8 GNG G1[Golgi] in the Golgi. KLMA 20008 OG M1 M8 GLNG Golgi N linked glycosylation I sec Och1p complex, no gene assigned.
- 3 GDP-alpha-D-mannose[Golgi] + KLMA 20008 OG M1 M8 GNG G1[Golgi] -> 3 GDP[Golgi] + KLMA 20008 OG M1 M8 GNG G2[Golgi] in the Golgi. KLMA 20008 OG M1 M8 GLNG Golgi N linked glycosylation II sec MPOLI complex, no gene assigned.
- 23.4 GDP-alpha-D-mannose[Golgi] + KLMA 20008 OG M1 M8 GNG G2[Golgi] -> 23.4 GDP[Golgi] + KLMA 20008 OG M1 M8 GNG G3[Golgi] in the Golgi. KLMA 20008 OG M1 M8 GLNG Golgi N linked glycosylation III sec MPoLII complex, no gene assigned.
- 3 GDP-alpha-D-mannose[Golgi] + KLMA 20008 OG M1 M8 GNG G3[Golgi] -> 3 GDP[Golgi] + KLMA 20008 OG M1 M8 GNG G4[Golgi] in the Golgi. KLMA 20008 OG M1 M8 GLNG Golgi N linked glycosylation II sec Mnn1p Mnn2p Mnn5p complex, no gene assigned.
- 6 GDP-alpha-D-mannose[Golgi] + KLMA 20008 OG M1 M8 GNG G4[Golgi] -> 6 GDP[Golgi] + KLMA 20008 OG M1 M8 GNG G4 GOG G1[Golgi] in the Golgi. KLMA 20008 OG M1 M8 GNG G4 GLOG Golgi O linked manosylation I sec Kre2p ktr1p ktr3p complex, no gene assigned.
- 4 GDP-alpha-D-mannose[Golgi] + KLMA 20008 OG M1 M8 GNG G4 GOG G1[Golgi] -> 4 GDP[Golgi] + KLMA 20008 OG M1 M8 GNG G4 GOG G2[Golgi] in the Golgi. KLMA 20008 OG M1 M8 GNG G4 GLOG Golgi O linked manosylation II sec Mnn1p complex, no gene assigned.
- KLMA 20008 OG M1 M8 GNG G4 GOG G2[Golgi] -> KLMA 20008 OG M1 M8 GNG G4 GOG G2 mature[Golgi] in the Golgi. KLMA_20008_OG_M1_M8_GNG_G4_GOG_G2 Mature, no gene assigned.
- KLMA_20009_misf -> KLMA_20009_misf_G1 in the endoplasmic reticulum. KLMA_20009_ERAD2B, no gene assigned.
- KLMA_20009_misf_G1 -> KLMA_20009_misf_G2 in the endoplasmic reticulum. KLMA_20009_ER no real function3, no gene assigned.
- KLMA_20009_misf_G2 -> KLMA_20009_misf_G3 in the endoplasmic reticulum. KLMA_20009_ER no real function4, no gene assigned.
- KLMA_20009_misf_G3 -> KLMA_20009_misf_G4 in the endoplasmic reticulum. KLMA 20009 GPImisfoldII, no gene assigned.
- KLMA_20009_misf_G4 -> KLMA_20009_misf_G5 in the endoplasmic reticulum. KLMA_20009_Survaliancecplx formation of misfoled protein_Yos9p_Hrd3p_Hrd1p_Usa1p_Der1p, no gene assigned.
- KLMA 20009 misf G6 -> KLMA 20009 misfolding in the cytoplasm. KLMA 20009 ERAD sec Dsk2p Rad23p Uba1p complex, no gene assigned.
- KLMA 20009 misfolding -> KLMA 20009 subunit in the cytoplasm. KLMA_20009_degradation_misfolding_c, no gene assigned.
- 358 ATP + 358 H2O + KLMA 20009 subunit -> 358 H+ + 358 ADP + 358 phosphate + 27 L-glycine + 19 L-serine + 13 L-glutamate + 9 L-glutamine + 8 L-aspartate + 25 L-alanine + 9 L-asparagine + 10 L-arginine + 22 L-threonine + L-cysteine + 5 L-tryptophan + 5 L-methionine + 29 L-leucine + 16 L-valine + 16 L-isoleucine + 9 L-lysine + 11 L-proline + 6 L-histidine + 30 L-phenylalanine + 7 L-tyrosine in the cytoplasm. r_KLMA_20009_subunit_degradation, no gene assigned.
- KLMA_20009_misf -> KLMA_20009_misf2 in the endoplasmic reticulum. KLMA_20009_cycle_accumulation, no gene assigned.
- KLMA_20009[Golgi] -> KLMA 20009 mature[Golgi] in the Golgi. KLMA_20009 Mature, no gene assigned.
- KLMA_20033_misf -> KLMA_20033_misf_G1 in the endoplasmic reticulum. KLMA_20033_ERAD2B, no gene assigned.
- KLMA_20033_misf_G1 -> KLMA_20033_misf_G2 in the endoplasmic reticulum. KLMA_20033_ER no real function3, no gene assigned.
- KLMA_20033_misf_G2 -> KLMA_20033_misf_G3 in the endoplasmic reticulum. KLMA_20033_ER no real function4, no gene assigned.
- KLMA_20033_misf_G3 -> KLMA_20033_misf_G4 in the endoplasmic reticulum. KLMA 20033 GPImisfoldII, no gene assigned.
- KLMA_20033_misf_G4 -> KLMA_20033_misf_G5 in the endoplasmic reticulum. KLMA_20033_Survaliancecplx formation of misfoled protein_Yos9p_Hrd3p_Hrd1p_Usa1p_Der1p, no gene assigned.
- KLMA 20033 misf G6 -> KLMA 20033 misfolding in the cytoplasm. KLMA 20033 ERAD sec Dsk2p Rad23p Uba1p complex, no gene assigned.
- KLMA 20033 misfolding -> KLMA 20033 subunit in the cytoplasm. KLMA_20033_degradation_misfolding_c, no gene assigned.
- 639 ATP + 639 H2O + KLMA 20033 subunit -> 639 H+ + 639 ADP + 639 phosphate + 38 L-glycine + 41 L-serine + 24 L-glutamate + 13 L-glutamine + 9 L-aspartate + 43 L-alanine + 17 L-asparagine + 26 L-arginine + 34 L-threonine + L-cysteine + 11 L-tryptophan + 14 L-methionine + 66 L-leucine + 32 L-valine + 23 L-isoleucine + 36 L-lysine + 21 L-proline + 9 L-histidine + 26 L-phenylalanine + 9 L-tyrosine in the cytoplasm. r_KLMA_20033_subunit_degradation, no gene assigned.
- KLMA_20033_misf -> KLMA_20033_misf2 in the endoplasmic reticulum. KLMA_20033_cycle_accumulation, no gene assigned.
- KLMA_20033[Golgi] -> KLMA 20033 mature[Golgi] in the Golgi. KLMA_20033 Mature, no gene assigned.
- KLMA 20043 peptide -> KLMA 20043 folding in the mitochondrion. KLMA_20043 folding into m, no gene assigned.
- KLMA 20043 folding -> KLMA 20043 misfolding in the mitochondrion. KLMA_20043 Misfolding, no gene assigned.
- KLMA 20043 misfolding -> KLMA 20043 subunit in the mitochondrion. KLMA_20043 Misfolding, no gene assigned.